Valine, leucine, and isoleucine metabolism in Escherichia coli EC1864
Subsystem of AGORA2 Escherichia coli EC1864, a genome-scale metabolic model of Escherichia coli EC1864, version 2.01. It holds 32 reactions and 35 genes.

- 2 isobutyryl-CoA(4-) + O2 -> 2 2-Methylprop-2-enoyl-CoA + 2 H2O in the cytosol. acyl-CoA dehydrogenase (Isobutiryl-CoA) (EC 1.3.8.1), encoded by ECEC1864_RS23025.
- L-leucine <-> (3R)-beta-Leucine in the cytosol. (2S)-alpha-Leucine 2,3-aminomutase, encoded by ECEC1864_RS10485.
- (R)-2,3-Dihydroxy-3-methylbutanoate -> 3-methyl-2-oxobutanoate + H2O in the cytosol. dihydroxy-acid dehydratase (2,3-dihydroxy-3-methylbutanoate) (EC 4.2.1.9), encoded by 1005549.3.4814.peg.
- 3-Carboxy-3-hydroxy-4-methylpentanoate + CoA + H+ <-> 3-methyl-2-oxobutanoate + Acetyl-CoA + H2O in the cytosol. 3-methyl-2-oxobutanoate synthase (EC 2.3.3.13, 4.1.3.12), encoded by 1005549.3.226.peg.
- 2-Oxoglutarate + L-valine <-> 3-methyl-2-oxobutanoate + L-glutamate in the cytosol. Valine Transaminase (EC 2.6.1.42, 2.6.1.6), encoded by 1005549.3.4813_18.peg.
- Pyruvate + L-valine <-> 3-methyl-2-oxobutanoate + L-alanine in the cytosol. Valine-pyruvate aminotransferase, reversible (EC 2.6.1.66), encoded by 1005549.3.4545.peg.
- 2-Oxoglutarate + L-isoleucine <-> 3-methyl-2-oxopentanoate + L-glutamate in the cytosol. Isoleucine Transaminase (EC 2.6.1.42), encoded by 1005549.3.4813_18.peg.
- 3-methyl-2-oxopentanoate + CoA + NAD+ -> 2-methylbutanoyl-CoA(4-) + CO2 + NADH in the cytosol. 2-oxoisovalerate dehydrogenase (acylating; 3-methyl-2-oxopentanoate) (EC 1.2.1.25), no gene assigned.
- 2 2-methylbutanoyl-CoA(4-) + O2 -> 2 2-methylcrotonoyl-CoA(4-) + 2 H2O in the cytosol. (S)-2-methylbutanoyl-CoA:oxygen 2,3-oxidoreductase (EC 1.3.8.1), encoded by ECEC1864_RS23025.
- 2-Oxoglutarate + L-leucine <-> 4-methyl-2-oxopentanoate + L-glutamate in the cytosol. Leucine Transaminase (EC 2.6.1.42, 2.6.1.6, 2.6.1.67), encoded by 1005549.3.4813_18.peg.
- 4-methyl-2-oxopentanoate + CoA + NAD+ <-> CO2 + Isovaleryl-CoA + NADH in the cytosol. 2-oxoisovalerate dehydrogenase (acylating; 4-methyl-2-oxopentaoate) (EC 1.2.1.25), no gene assigned.
- 3-hydroxy-2-methylpropanoate + NAD+ -> 2-methyl-3-oxopropanoate + H+ + NADH in the cytosol. 3 hydroxyisobutyrate dehydrogenase (EC 1.1.1.31), encoded by ECEC1864_RS10130 or ECEC1864_RS02440.
- D-erythro-3-Methylmalate + NAD+ -> 2-Oxobutanoate + CO2 + NADH in the cytosol. (2R,3S)-3-methylmalate:NAD+ oxidoreductase, encoded by 1005549.3.225.peg.
- 2-Oxobutanoate + Hydroxy ethyl Thiamin diphosphate <-> (S)-2-Aceto-2-hydroxybutanoate + Thiamine diphosphate in the cytosol. (S)-2-Aceto-2-hydroxybutanoate pyruvate-lyase (carboxylating) (EC 2.2.1.6), encoded by 1005549.3.230_6.peg or 1005549.3.231_7.peg or 1005549.3.4719_7.peg or 1005549.3.4720_6.peg or 1005549.3.4811_6.peg or 1005549.3.4812_7.peg.
- (S)-2-Aceto-2-hydroxybutanoate <-> (R)-3-Hydroxy-3-methyl-2-oxopentanoate in the cytosol. (S)-2-Aceto-2-hydroxybutanoate isomerase (EC 1.1.1.86, 5.4.99.3), encoded by (ECEC1864_RS02795 or WP_001301798.1) or (WP_001301798.1 or ECEC1864_RS02795).
- (R)-2,3-Dihydroxy-3-methylpentanoate + NADP+ <-> (R)-3-Hydroxy-3-methyl-2-oxopentanoate + H+ + NADPH in the cytosol. (R)-2,3-Dihydroxy-3-methylpentanoate:NADP+ oxidoreductase (EC 1.1.1.86), encoded by (ECEC1864_RS02795 or WP_001301798.1) or (WP_001301798.1 or ECEC1864_RS02795).
- (S)-2-Aceto-2-hydroxybutanoate + H+ + NADPH <-> (R)-2,3-Dihydroxy-3-methylpentanoate + NADP+ in the cytosol. ketol-acid reductoisomerase (2-Acetolactate) (EC 1.1.1.86), encoded by 1005549.3.4817.peg.
- (R)-2,3-Dihydroxy-3-methylpentanoate -> 3-methyl-2-oxopentanoate + H2O in the cytosol. Dihydroxy-acid dehydratase (2,3-dihydroxy-3-methylpentanoate) (EC 4.2.1.9), encoded by 1005549.3.4814.peg.
- H+ + Pyruvate + Thiamine diphosphate -> CO2 + Hydroxy ethyl Thiamin diphosphate in the cytosol. pyruvatethiamin diphosphate acetaldehydetransferase (EC 2.2.1.6), encoded by ((WP_001301948.1 or ECEC1864_RS02820 or ECEC1864_RS23845 or ECEC1864_RS03245) and (ECEC1864_RS03240 or ECEC1864_RS02825 or ECEC1864_RS23850)) or (WP_000003820.1 or ECEC1864_RS23680) or (WP_000168421.1 or WP_000751612.1).
- (S)-2-Acetolactate + Thiamine diphosphate <-> Hydroxy ethyl Thiamin diphosphate + Pyruvate in the cytosol. 2-Acetolactate pyruvate-lyase (carboxylating) (EC 2.2.1.6), encoded by 1005549.3.230_6.peg or 1005549.3.231_7.peg or 1005549.3.4719_7.peg or 1005549.3.4720_6.peg or 1005549.3.4811_6.peg or 1005549.3.4812_7.peg.
- H+ + 2 Pyruvate -> (S)-2-Acetolactate + CO2 in the cytosol. acetolactate synthase (EC 2.2.1.6), encoded by WP_000751612.1 or WP_000168421.1.
- (S)-2-Acetolactate <-> 2-Oxo-3-hydroxyisovalerate in the cytosol. (S)-2-Acetolactate isomerase (EC 5.4.99.3, 1.1.1.86), encoded by 1005549.3.4817.peg.
- (R)-2,3-Dihydroxy-3-methylbutanoate + NADP+ <-> 2-Oxo-3-hydroxyisovalerate + H+ + NADPH in the cytosol. ketol-acid reductoisomerase (2,3-dihydroxy-3-methylbutanoate) (EC 1.1.1.86), encoded by 1005549.3.4817.peg.
- (R)-2,3-Dihydroxy-3-methylbutanoate + NADP+ <-> (S)-2-Acetolactate + H+ + NADPH in the cytosol. ketol-acid reductoisomerase (2,3-dihydroxy-3-methylbutanoate) (EC 1.1.1.86), encoded by 1005549.3.4817.peg.
- S-Acetyldihydrolipoamide + Thiamine diphosphate -> Hydroxy ethyl Thiamin diphosphate + lipoamide in the cytosol. Lipoamide synthase (EC 1.2.4.1), encoded by WP_000003820.1 or ECEC1864_RS23680.
- 3-Carboxy-2-hydroxy-4-methylpentanoate + NAD+ <-> 3-Carboxy-4-methyl-2-oxopentanoate + H+ + NADH in the cytosol. 3-isopropylmalate dehydrogenase (EC 1.1.1.85), encoded by 1005549.3.225.peg.
- 3-Carboxy-4-methyl-2-oxopentanoate + H+ -> 4-methyl-2-oxopentanoate + CO2 in the cytosol. 2-Oxo-4-methyl-3-carboxypentanoate decarboxylation (EC 1.1.1.85), no gene assigned.
- 3-Carboxy-2-hydroxy-4-methylpentanoate <-> 2-Isopropylmaleate + H2O in the cytosol. 3-isopropylmalate dehydratase (EC 4.2.1.33), encoded by 1005549.3.223_16.peg or 1005549.3.224_15.peg.
- 2-Isopropylmaleate + H2O <-> 3-Carboxy-3-hydroxy-4-methylpentanoate in the cytosol. 2-isopropylmalate hydratase (EC 4.2.1.33), encoded by 1005549.3.223_16.peg or 1005549.3.224_15.peg.
- 2-methylacetoacetyl-CoA(4-) + CoA -> Acetyl-CoA + Propanoyl-CoA in the cytosol. 2-Methylacetyl-CoA thiolase (EC 2.3.1.16), encoded by ECEC1864_RS02445 or ECEC1864_RS10125.
- H+ + (S)-methylmalonyl-CoA(5-) -> CO2 + Propanoyl-CoA in the cytosol. Methylmalonyl Coenzyme A Decarboxylase (EC 4.1.1.9), encoded by WP_000122080.1 or ECEC1864_RS07205.
- L-erythro-3-Methylmalyl-CoA <-> H2O + H+ + Mesaconyl-CoA in the cytosol. (2R,3S)-2-methylmalyl-CoA hydro-lyase (2-methylfumaryl-CoA-forming), encoded by ECEC1864_RS02440 or ECEC1864_RS10130.

Genes: ECEC1864_RS02795, WP_001301798.1, 1005549.3.226.peg, 1005549.3.230_6.peg, 1005549.3.231_7.peg, 1005549.3.4719_7.peg, 1005549.3.4720_6.peg, 1005549.3.4811_6.peg, 1005549.3.4812_7.peg, WP_000751612.1, WP_000168421.1, WP_001301948.1, ECEC1864_RS02820, ECEC1864_RS23845, ECEC1864_RS03245, ECEC1864_RS03240, ECEC1864_RS02825, ECEC1864_RS23850, WP_000003820.1, ECEC1864_RS23680, ECEC1864_RS23025, 1005549.3.4817.peg, ECEC1864_RS10485, 1005549.3.4814.peg, ECEC1864_RS10130, ECEC1864_RS02440, 1005549.3.4813_18.peg, 1005549.3.225.peg, 1005549.3.223_16.peg, 1005549.3.224_15.peg, ECEC1864_RS02445, ECEC1864_RS10125, WP_000122080.1, ECEC1864_RS07205, 1005549.3.4545.peg